One subsystem of AGORA 1.03 Prevotella corporis DSM 18810, a genome-scale metabolic model of Prevotella corporis DSM 18810: 8 reactions and 11 genes.

reaction | equation | compartment | EC | gene rule | PMID
4-amino-5-hydroxymethyl-2-methylpyrimidine synthetase | 5-amino-1-(5-phospho-D-ribosyl)imidazole + H2O -> 4-Amino-5-hydroxymethyl-2-methylpyrimidine + glycolaldehyde + 0.5 O2 + phosphate | cytosol | - | g.207237.CDS.621 | -
hydroxymethylpyrimidine kinase (ATP) | 4-Amino-5-hydroxymethyl-2-methylpyrimidine + ATP -> 4-Amino-2-methyl-5-phosphomethylpyrimidine + ADP + H+ | cytosol | 2.7.1.49 | g.207237.CDS.426 or g.207237.CDS.180 | -
phosphomethylpyrimidine kinase | 4-Amino-2-methyl-5-phosphomethylpyrimidine + ATP -> 2-Methyl-4-amino-5-hydroxymethylpyrimidine diphosphate + ADP | cytosol | 2.7.4.7 | g.207237.CDS.426 or g.207237.CDS.180 | -
thiamine-phosphate diphosphorylase | 2-Methyl-4-amino-5-hydroxymethylpyrimidine diphosphate + 4-Methyl-5-(2-phosphoethyl)-thiazole + H+ -> Diphosphate + Thiamin monophosphate | cytosol | 2.5.1.3 | g.207237.CDS.920 or g.207237.CDS.347 or g.207237.CDS.1429 | -
thiamine-phosphate kinase | ATP + Thiamin monophosphate -> ADP + Thiamine diphosphate | cytosol | 2.7.4.16 | g.207237.CDS.2598 | -
thiazole phosphate synthesis | ATP + L-cysteine + 1-deoxy-D-xylulose 5-phosphate + L-tyrosine -> 4-Hydroxy-benzyl alcohol + 4-Methyl-5-(2-phosphoethyl)-thiazole + L-alanine + AMP + CO2 + H2O + H+ + Diphosphate | cytosol | - | g.207237.CDS.1557 and unknown genes and g.207237.CDS.478 | -
Thiamin Pyrophosphokinase (Ec 2.7.6.2) | ATP + Thiamin -> AMP + H+ + Thiamine diphosphate | cytosol | 2.7.6.2 | g.207237.CDS.937 | -
thiaminase | H2O + Thiamin -> 4-Amino-5-hydroxymethyl-2-methylpyrimidine + 4-Methyl-5-(2-hydroxyethyl)-thiazole + H+ | cytosol | 3.5.99.2 | g.207237.CDS.949 | -

Genes: g.207237.CDS.621, g.207237.CDS.426, g.207237.CDS.180, g.207237.CDS.1557, g.207237.CDS.478, g.207237.CDS.937, g.207237.CDS.949, g.207237.CDS.2598, g.207237.CDS.920, g.207237.CDS.347, g.207237.CDS.1429

Subsystem: Thiamine metabolism